# Metabolic pathways - Enterocloster bolteae (part 4 of 6)
KEGG pathway cbol01100
Organism: Enterocloster bolteae (Prokaryotes > Bacteria > Clostridia > Enterocloster)
Genes are placed on KEGG's reference pathway by orthology. The organism may not use every step.

Further reactions
  Crotonoyl-CoA <=> (S)-3-Hydroxybutanoyl-CoA. (S)-3-Hydroxybutanoyl-CoA <=> Crotonoyl-CoA + H2O (R03026, EC 4.2.1.150). Catalysed by short-chain-enoyl-CoA hydratase: CGC65_22965.
  Acetoacetyl-CoA <=> Acetyl-CoA. 2 Acetyl-CoA <=> CoA + Acetoacetyl-CoA (R00238, EC 2.3.1.9). Catalysed by acetyl-CoA C-acetyltransferase: CGC65_01230, CGC65_20165, CGC65_24795.
  (S)-Methylmalonyl-CoA <=> (R)-Methylmalonyl-CoA. (R)-Methylmalonyl-CoA <=> (S)-Methylmalonyl-CoA (R02765, EC 5.1.99.1). Catalysed by methylmalonyl-CoA/ethylmalonyl-CoA epimerase: CGC65_24785.
  4-Hydroxy-2-oxopentanoate <=> Pyruvate + Acetaldehyde. Acetaldehyde + Pyruvate <=> 4-Hydroxy-2-oxopentanoate (R00750, EC 4.1.3.39). Catalysed by 4-hydroxy 2-oxovalerate aldolase: CGC65_13155.
  Acetaldehyde <=> Acetyl-CoA. Acetaldehyde + CoA + NAD+ <=> Acetyl-CoA + NADH + H+ (R00228, EC 1.2.1.10). Catalysed by acetaldehyde dehydrogenase / alcohol dehydrogenase: CGC65_30515.
  Propanal <=> Propanoyl-CoA. Propanal + NAD+ + CoA <=> Propanoyl-CoA + NADH + H+ (R09097, EC 1.2.1.87). Catalysed by propionaldehyde dehydrogenase: CGC65_23885, CGC65_23910.
  Pyruvate <=> Phosphoenolpyruvate. ATP + Pyruvate + Orthophosphate <=> AMP + Phosphoenolpyruvate + Diphosphate (R00206, EC 2.7.9.1). Catalysed by pyruvate, orthophosphate dikinase: ppdK (CGC65_06240).
  (2S)-Ethylmalonyl-CoA <=> (2R)-Ethylmalonyl-CoA (R09979, EC 5.1.99.1). Catalysed by methylmalonyl-CoA/ethylmalonyl-CoA epimerase: CGC65_24785.
  2-Oxoglutarate <=> L-Glutamate. L-Glutamate + NADP+ + H2O <=> 2-Oxoglutarate + Ammonia + NADPH + H+ (R00248, EC 1.4.1.13, 1.4.1.3, 1.4.1.4). Catalysed by glutamate dehydrogenase (NAD(P)+): CGC65_23065, CGC65_28175, CGC65_30360; glutamate dehydrogenase (NADP+): CGC65_30460; glutamate synthase (NADPH) large chain: CGC65_18055; glutamate synthase (NADPH) small chain: gltA (CGC65_08360), CGC65_10225, CGC65_18050.
  D-Erythrose 4-phosphate + Glycerone phosphate <=> Sedoheptulose 1,7-bisphosphate. Sedoheptulose 1,7-bisphosphate <=> Glycerone phosphate + D-Erythrose 4-phosphate (R01829, EC 4.1.2.13). Catalysed by fructose-bisphosphate aldolase, class I: CGC65_12300; fructose-bisphosphate aldolase, class II: CGC65_02430, CGC65_02460, CGC65_02465, CGC65_02975, CGC65_15750, CGC65_19045, CGC65_20175, CGC65_21420, CGC65_25560, fba, CGC65_28215.
  trans-Anhydromevalonate 5-phosphate <=> Isopentenyl phosphate. trans-Anhydromevalonate 5-phosphate <=> Isopentenyl phosphate + CO2 (R12895, EC 4.1.1.126). Catalysed by flavin prenyltransferase: CGC65_10680, CGC65_18505.
  CTP + D-Ribitol 5-phosphate <=> CDP-ribitol. CTP + D-Ribitol 5-phosphate <=> Diphosphate + CDP-ribitol (R02921, EC 2.7.7.40). Catalysed by D-ribitol-5-phosphate cytidylyltransferase: CGC65_26585.
  L-Lysine <=> D-Lysine (R00460, EC 5.1.1.10). Catalysed by amino-acid racemase: CGC65_17295.
  L-2-Aminoadipate <=> 2-Oxoadipate. L-2-Aminoadipate + 2-Oxoglutarate <=> 2-Oxoadipate + L-Glutamate (R01939, EC 2.6.1.39). Catalysed by 2-aminoadipate transaminase: CGC65_22950.
  Hydroxypyruvate <=> D-Glycerate. D-Glycerate + NAD+ <=> Hydroxypyruvate + NADH + H+ (R01388, EC 1.1.1.29). Catalysed by glycerate dehydrogenase: CGC65_05350, CGC65_11765, CGC65_11835, CGC65_18365, CGC65_28295.
  D-Glycerate <=> 2-Phospho-D-glycerate. D-Glycerate + ATP <=> 2-Phospho-D-glycerate + ADP (R08572, EC 2.7.1.165). Catalysed by glycerate 2-kinase: CGC65_04970, CGC65_05275; glycerate 2-kinase: CGC65_05060.
  L-Glutamate <=> L-Glutamyl-tRNA(Glu). tRNA(Glu) + L-Glutamate + ATP <=> L-Glutamyl-tRNA(Glu) + Diphosphate + AMP (R05578, EC 6.1.1.24). Catalysed by nondiscriminating glutamyl-tRNA synthetase: CGC65_11015.
  Porphobilinogen <=> Hydroxymethylbilane. 4 Porphobilinogen + H2O <=> Hydroxymethylbilane + 4 Ammonia (R00084, EC 2.5.1.61). Catalysed by hydroxymethylbilane synthase: CGC65_15450.
  Hydroxymethylbilane <=> Uroporphyrinogen III. Hydroxymethylbilane <=> Uroporphyrinogen III + H2O (R03165, EC 4.2.1.75). Catalysed by uroporphyrinogen III methyltransferase / synthase: cobA.
  Uroporphyrinogen III <=> Coproporphyrinogen III. Uroporphyrinogen III <=> Coproporphyrinogen III + 4 CO2 (R03197, EC 4.1.1.37). Catalysed by uroporphyrinogen decarboxylase: CGC65_20510, CGC65_22105, CGC65_28905.
  2-Phosphoglycolate <=> Glycolate. 2-Phosphoglycolate + H2O <=> Glycolate + Orthophosphate (R01334, EC 3.1.3.18). Catalysed by phosphoglycolate phosphatase: CGC65_06000, CGC65_10855, CGC65_15670, CGC65_17895, CGC65_18670.
  Glyoxylate + L-Glutamate <=> 2-Oxoglutarate + Glycine. Glycine + 2-Oxoglutarate <=> Glyoxylate + L-Glutamate (R00372, EC 2.6.1.-). Catalysed by 2-aminoadipate transaminase: CGC65_22950.
  Glyoxylate <=> Glycine. L-Alanine + Glyoxylate <=> Pyruvate + Glycine (R00369, EC 2.6.1.-). Catalysed by 2-aminoadipate transaminase: CGC65_22950.
  Uridine <=> alpha-D-Ribose 1-phosphate. Uridine + Orthophosphate <=> Uracil + alpha-D-Ribose 1-phosphate (R01876, EC 2.4.2.2, 2.4.2.3). Catalysed by pyrimidine-nucleoside phosphorylase: CGC65_17780; uridine phosphorylase: udp (CGC65_06570).
  D-Ribulose 1-phosphate <=> Glycerone phosphate. D-Ribulose 1-phosphate <=> Glycerone phosphate + Glycolaldehyde (R12696, EC 4.1.2.17). Catalysed by L-fuculose-phosphate aldolase: CGC65_09380, CGC65_19640, CGC65_27245, CGC65_27980, CGC65_28230, CGC65_30415.
  Adenylyl-[sulfur-carrier protein] <=> Thiocarboxy-[sulfur-carrier protein]. [Enzyme]-S-sulfanylcysteine + Adenylyl-[sulfur-carrier protein] + Reduced acceptor <=> AMP + Thiocarboxy-[sulfur-carrier protein] + [Enzyme]-cysteine + Acceptor (R07461, EC 2.8.1.4). Catalysed by tRNA uracil 4-sulfurtransferase: CGC65_06140.
  L-Tyrosine <=> Iminoglycine. L-Tyrosine + S-Adenosyl-L-methionine + Reduced acceptor <=> Iminoglycine + 4-Cresol + 5'-Deoxyadenosine + L-Methionine + Acceptor (R10246, EC 4.1.99.19). Catalysed by 2-iminoacetate synthase: hydG (CGC65_10935).
  4-Amino-5-hydroxymethyl-2-methylpyrimidine diphosphate + 2-(2-Carboxy-4-methylthiazol-5-yl)ethyl phosphate <=> Thiamin monophosphate. 4-Amino-5-hydroxymethyl-2-methylpyrimidine diphosphate + 2-(2-Carboxy-4-methylthiazol-5-yl)ethyl phosphate <=> Thiamin monophosphate + Diphosphate + CO2 (R10712, EC 2.5.1.3). Catalysed by thiamine-phosphate pyrophosphorylase: thiE.
  4-Hydroxy-3-polyprenylbenzoate <=> 2-Polyprenylphenol. 2-Polyprenylphenol + CO2 <=> 4-Hydroxy-3-polyprenylbenzoate (R04985, EC 4.1.1.98). Catalysed by flavin prenyltransferase: CGC65_10680, CGC65_18505.
  Xylitol <=> D-Xylulose. Xylitol + NAD+ <=> D-Xylulose + NADH + H+ (R01896, EC 1.1.1.14). Catalysed by L-iditol 2-dehydrogenase: CGC65_00475, CGC65_02425, CGC65_06255, CGC65_06880, CGC65_09755, CGC65_12595, CGC65_23575, CGC65_28285.
  D-Xylulose <=> D-Xylulose 5-phosphate. ATP + D-Xylulose <=> ADP + D-Xylulose 5-phosphate (R01639, EC 2.7.1.17). Catalysed by xylulokinase: xylB (CGC65_01970), CGC65_11750, CGC65_11810, xylB (CGC65_19800), CGC65_20170, CGC65_24970, xylB (CGC65_27445).
  4-Methylbenzyl alcohol <=> p-Tolualdehyde. 4-Methylbenzyl alcohol + NAD+ <=> p-Tolualdehyde + NADH + H+ (R05282, EC 1.1.1.90). Catalysed by aryl-alcohol dehydrogenase: CGC65_21125.
  2-Methylbenzyl alcohol <=> 2-Methylbenzaldehyde. 2-Methylbenzyl alcohol + NAD+ <=> 2-Methylbenzaldehyde + NADH + H+ (R05348, EC 1.1.1.90). Catalysed by aryl-alcohol dehydrogenase: CGC65_21125.
  3-Methylbenzyl alcohol <=> 3-Methylbenzaldehyde. 3-Methylbenzyl alcohol + NAD+ <=> 3-Methylbenzaldehyde + NADH + H+ (R05347, EC 1.1.1.90). Catalysed by aryl-alcohol dehydrogenase: CGC65_21125.
  Phenylacetic acid <=> Phenylacetyl-CoA. ATP + Phenylacetic acid + CoA <=> AMP + Diphosphate + Phenylacetyl-CoA (R02539, EC 6.2.1.30). Catalysed by phenylacetate-CoA ligase: CGC65_24665, CGC65_24680, CGC65_27175.
  (3S)-3-Hydroxyadipyl-CoA <=> 3-Oxoadipyl-CoA. (3S)-3-Hydroxyadipyl-CoA + NAD+ <=> 3-Oxoadipyl-CoA + NADH + H+ (R06941, EC 1.1.1.157). Catalysed by 3-hydroxybutyryl-CoA dehydrogenase: CGC65_00470, CGC65_23775.
  L-Formylkynurenine <=> L-Kynurenine. L-Formylkynurenine + H2O <=> Formate + L-Kynurenine (R01959, EC 3.5.1.9). Catalysed by arylformamidase: CGC65_27045.
  Oxaloacetate + Propanoyl-CoA <=> 2-Methylcitrate. 2-Methylcitrate + CoA <=> Propanoyl-CoA + Oxaloacetate + H2O (R00931, EC 2.3.3.5). Catalysed by 2-methylcitrate synthase: CGC65_15380, CGC65_17440.
  L-Leucine <=> 4-Methyl-2-oxopentanoate. L-Leucine + 2-Oxoglutarate <=> 4-Methyl-2-oxopentanoate + L-Glutamate (R01090, EC 2.6.1.42). Catalysed by branched-chain amino acid aminotransferase: CGC65_03110.
  Oxaloacetate <=> L-Aspartate. L-Aspartate + 2-Oxoglutarate <=> Oxaloacetate + L-Glutamate (R00355, EC 2.6.1.1). Catalysed by aspartate aminotransferase: CGC65_12180.
  5-Formyl-5,6,7,8-tetrahydromethanopterin <=> 5,10-Methenyltetrahydromethanopterin. 5,10-Methenyltetrahydromethanopterin + H2O <=> 5-Formyl-5,6,7,8-tetrahydromethanopterin + H+ (R03464, EC 3.5.4.27). Catalysed by methenyltetrahydromethanopterin cyclohydrolase: CGC65_05105.
  N-Acetyl-L-citrulline <=> L-Citrulline. N-Acetyl-L-citrulline + H2O <=> Acetate + L-Citrulline (R09107, EC 3.5.1.16). Catalysed by acetylornithine deacetylase: CGC65_18485.
  Anthraniloyl-CoA <=> 2-Methylquinolin-4-ol. Anthraniloyl-CoA + 2 Malonyl-CoA <=> 2-Methylquinolin-4-ol + 3 CO2 + 3 CoA (R12049, EC 2.3.1.-). Catalysed by acyl carrier protein: acpP (CGC65_00380), CGC65_04220, acpP (CGC65_15545).
  Indoleglycerol phosphate <=> Indole. Indoleglycerol phosphate <=> Indole + D-Glyceraldehyde 3-phosphate (R02340, EC 4.2.1.20). Catalysed by tryptophan synthase alpha chain: CGC65_02350; tryptophan synthase beta chain: trpB; tryptophan synthase beta chain: trpB.
  2-Dehydropantoate <=> (R)-Pantoate. (R)-Pantoate + NADP+ <=> 2-Dehydropantoate + NADPH + H+ (R02472, EC 1.1.1.169). Catalysed by 2-dehydropantoate 2-reductase: CGC65_05900, CGC65_08330, CGC65_18975.
  Nitrogen <=> Ammonia. 16 ATP + Nitrogen + 8 Reduced ferredoxin + 8 H+ + 16 H2O <=> 16 Orthophosphate + 16 ADP + 8 Oxidized ferredoxin + 2 Ammonia + Hydrogen (R05185, EC 1.18.6.1). Catalysed by nitrogenase iron protein NifH: CGC65_01890, CGC65_09530.
  L-2-Amino-6-oxoheptanedioate <=> meso-2,6-Diaminoheptanedioate. meso-2,6-Diaminoheptanedioate + NADP+ + H2O <=> L-2-Amino-6-oxoheptanedioate + Ammonia + NADPH + H+ (R02755, EC 1.4.1.16). Catalysed by diaminopimelate dehydrogenase: CGC65_18255.
  L-Gulonate <=> L-Gulono-1,4-lactone. L-Gulono-1,4-lactone + H2O <=> L-Gulonate (R02933, EC 3.1.1.17). Catalysed by gluconolactonase: CGC65_12645.
  2-Amino-3-carboxymuconate semialdehyde <=> 2-Aminomuconate semialdehyde. 2-Amino-3-carboxymuconate semialdehyde <=> 2-Aminomuconate semialdehyde + CO2 (R04323, EC 4.1.1.45). Catalysed by aminocarboxymuconate-semialdehyde decarboxylase: CGC65_09685.
  2-Oxo-3-hydroxy-4-phosphobutanoate <=> O-Phospho-4-hydroxy-L-threonine. O-Phospho-4-hydroxy-L-threonine + 2-Oxoglutarate <=> 2-Oxo-3-hydroxy-4-phosphobutanoate + L-Glutamate (R05085, EC 2.6.1.52). Catalysed by phosphoserine aminotransferase: CGC65_04645.
  O-Phospho-4-hydroxy-L-threonine <=> 2-Amino-3-oxo-4-phosphonooxybutyrate. O-Phospho-4-hydroxy-L-threonine + NAD+ <=> 2-Amino-3-oxo-4-phosphonooxybutyrate + NADH + H+ (R05681, EC 1.1.1.262). Catalysed by 4-hydroxythreonine-4-phosphate dehydrogenase: CGC65_05300.
  2-Amino-3-oxo-4-phosphonooxybutyrate <=> 3-Amino-2-oxopropyl phosphate. 2-Amino-3-oxo-4-phosphonooxybutyrate <=> 3-Amino-2-oxopropyl phosphate + CO2 (R07406, EC 1.1.1.262). Catalysed by 4-hydroxythreonine-4-phosphate dehydrogenase: CGC65_05300.
  Fumarate <=> Succinate. Fumarate + Coenzyme M + Coenzyme B <=> Succinate + Coenzyme M 7-mercaptoheptanoylthreonine-phosphate heterodisulfide (R10660, EC 1.3.4.1). Catalysed by fumarate reductase (CoM/CoB) subunit A: CGC65_22960; fumarate reductase (CoM/CoB) subunit B: CGC65_07300.
  Thiamin monophosphate <=> Thiamine. Thiamin monophosphate + H2O <=> Thiamine + Orthophosphate (R02135, EC 3.1.3.100). Catalysed by ribosome biogenesis GTPase / thiamine phosphate phosphatase: rsgA (CGC65_13580), rsgA (CGC65_16745).
  Thiamine <=> Thiamin diphosphate. ATP + Thiamine <=> AMP + Thiamin diphosphate (R00619, EC 2.7.6.2). Catalysed by thiamine pyrophosphokinase: CGC65_16735.
  2-trans,6-trans-Farnesal <=> Farnesoic acid. 2-trans,6-trans-Farnesal + NAD+ + H2O <=> Farnesoic acid + NADH + H+ (R08146, EC 1.2.1.3). Catalysed by aldehyde dehydrogenase (NAD+): CGC65_02880.
  Dethiobiotin <=> Biotin. Dethiobiotin + Sulfur donor + 2 S-Adenosyl-L-methionine + 2 e- + 2 H+ <=> Biotin + 2 L-Methionine + 2 5'-Deoxyadenosine (R01078, EC 2.8.1.6). Catalysed by biotin synthase: hydE (CGC65_01920).
  (S)-Allantoin <=> Allantoate. (S)-Allantoin + H2O <=> Allantoate (R02425, EC 3.5.2.5). Catalysed by allantoinase: allB (CGC65_17095), allB (CGC65_17105).
  Maleamate <=> Maleic acid. Maleic acid + Ammonia <=> Maleamate + H2O (R03540, EC 3.5.1.107). Catalysed by maleamate amidohydrolase: CGC65_18555.
  Starch <=> Maltodextrin. Starch + n H2O <=> (n+1) Maltodextrin (R11261, EC 3.2.1.68). Catalysed by isoamylase: CGC65_17015, CGC65_28590.
  L-Threonine <=> 2-Oxobutanoate. L-Threonine <=> 2-Oxobutanoate + Ammonia (R00996, EC 4.3.1.19). Catalysed by threonine dehydratase: CGC65_15525.
  Ammonia <=> L-Glutamine. ATP + L-Glutamate + Ammonia <=> ADP + Orthophosphate + L-Glutamine (R00253, EC 6.3.1.2). Catalysed by glutamine synthetase: glnA (CGC65_06785), CGC65_27145.
  (2R)-O-Phospho-3-sulfolactate <=> (2R)-3-Sulfolactate. (2R)-O-Phospho-3-sulfolactate + H2O <=> (2R)-3-Sulfolactate + Orthophosphate (R05789, EC 3.1.3.71). Catalysed by 2-phosphosulfolactate phosphatase: CGC65_22770.
  Sedoheptulose 7-phosphate <=> D-glycero-beta-D-manno-Heptose 7-phosphate (R05645, EC 5.3.1.28). Catalysed by D-sedoheptulose 7-phosphate isomerase: CGC65_03675, CGC65_23565.
  D-glycero-beta-D-manno-Heptose 1,7-bisphosphate <=> D-glycero-beta-D-manno-Heptose 1-phosphate. D-glycero-beta-D-manno-Heptose 1,7-bisphosphate + H2O <=> D-glycero-beta-D-manno-Heptose 1-phosphate + Orthophosphate (R05647, EC 3.1.3.82). Catalysed by D-glycero-D-manno-heptose 1,7-bisphosphate phosphatase: CGC65_03670.
  O-Phospho-L-homoserine <=> L-Threonine. O-Phospho-L-homoserine + H2O <=> L-Threonine + Orthophosphate (R01466, EC 4.2.3.1). Catalysed by threonine synthase: CGC65_12680, CGC65_27155.
  L-Xylulose 5-phosphate <=> L-Ribulose 5-phosphate. L-Ribulose 5-phosphate <=> L-Xylulose 5-phosphate (R03244, EC 5.1.3.22). Catalysed by L-ribulose-5-phosphate 3-epimerase: CGC65_03745.
  L-Ribulose 5-phosphate <=> D-Xylulose 5-phosphate (R05850, EC 5.1.3.4). Catalysed by L-ribulose-5-phosphate 4-epimerase: CGC65_03750, CGC65_20020.
  L-Serine <=> Pyruvate. L-Serine <=> Pyruvate + Ammonia (R00220, EC 4.3.1.17, 4.3.1.19). Catalysed by L-serine dehydratase: sdaAB (CGC65_10750), sdaAA (CGC65_10755), sdaAA (CGC65_12150), sdaAB (CGC65_12155), sdaAB (CGC65_22790), sdaAA (CGC65_22795); threonine dehydratase: CGC65_15525.
  3-Aminopropanal <=> beta-Alanine. 3-Aminopropanal + NAD+ + H2O <=> beta-Alanine + NADH + H+ (R00904, EC 1.2.1.3). Catalysed by aldehyde dehydrogenase (NAD+): CGC65_02880.
  S-Adenosyl-L-methionine <=> S-Adenosyl-L-homocysteine. S-Adenosyl-L-methionine + DNA cytosine <=> S-Adenosyl-L-homocysteine + 5-Methylcytosine in DNA (R04858, EC 2.1.1.37). Catalysed by DNA (cytosine-5)-methyltransferase 1: CGC65_30855.
  1D-myo-Inositol 3-phosphate <=> myo-Inositol. 1D-myo-Inositol 3-phosphate + H2O <=> myo-Inositol + Orthophosphate (R01187, EC 3.1.3.25). Catalysed by myo-inositol-1(or 4)-monophosphatase: CGC65_18265.
  L-Arginine <=> Agmatine. L-Arginine <=> Agmatine + CO2 (R00566, EC 4.1.1.19). Catalysed by arginine decarboxylase: CGC65_00185.
  N4-Acetylaminobutanal <=> 4-Acetamidobutanoate. N4-Acetylaminobutanal + NAD+ + H2O <=> 4-Acetamidobutanoate + NADH + H+ (R05050, EC 1.2.1.3). Catalysed by aldehyde dehydrogenase (NAD+): CGC65_02880.
  D-arabino-Hex-3-ulose 6-phosphate <=> D-Fructose 6-phosphate (R05339, EC 5.3.1.27). Catalysed by 6-phospho-3-hexuloisomerase: hxlB (CGC65_09840).
  Sulfite <=> Hydrogen sulfide. Hydrogen sulfide + 3 NADP+ + 3 H2O <=> Sulfite + 3 NADPH + 3 H+ (R00858, EC 1.8.1.2). Catalysed by anaerobic sulfite reductase subunit C: asrC (CGC65_12255); anaerobic sulfite reductase subunit A: CGC65_12245; anaerobic sulfite reductase subunit B: CGC65_12250.
  1-Acyl-sn-glycerol 3-phosphate <=> Phosphatidate. Phosphatidate + CoA <=> 1-Acyl-sn-glycerol 3-phosphate + Acyl-CoA (R02241, EC 2.3.1.51). Catalysed by 1-acyl-sn-glycerol-3-phosphate acyltransferase: CGC65_00050, CGC65_28415.
  2,5-Dioxopentanoate <=> 2-Oxoglutarate. 2,5-Dioxopentanoate + NADP+ + H2O <=> 2-Oxoglutarate + NADPH + H+ (R00264, EC 1.2.1.3). Catalysed by aldehyde dehydrogenase (NAD+): CGC65_02880.
  (S)-1-Pyrroline-5-carboxylate <=> L-Proline. L-Proline + NAD+ <=> (S)-1-Pyrroline-5-carboxylate + NADH + H+ (R01248, EC 1.5.1.2). Catalysed by pyrroline-5-carboxylate reductase: CGC65_05410, proC.
  alpha-D-Glucose 6-phosphate <=> D-Glucose 1-phosphate. D-Glucose 1-phosphate <=> alpha-D-Glucose 6-phosphate (R00959, EC 5.4.2.2). Catalysed by phosphoglucomutase: CGC65_26485, CGC65_26975.
  Benzyl alcohol <=> Benzaldehyde. Benzyl alcohol + NAD+ <=> Benzaldehyde + NADH + H+ (R01763, EC 1.1.1.90). Catalysed by aryl-alcohol dehydrogenase: CGC65_21125.
  Pectin <=> Pectate. Pectin + n H2O <=> n Methanol + Pectate (R02362, EC 3.1.1.11). Catalysed by pectinesterase: CGC65_12890.
  Digalacturonate <=> D-Galacturonate. Digalacturonate + H2O <=> 2 D-Galacturonate (R07413, EC 3.2.1.67). Catalysed by galacturan 1,4-alpha-galacturonidase: CGC65_01745, CGC65_16640, CGC65_19890.
  L-Ornithine <=> D-Ornithine (R00672, EC 5.1.1.10). Catalysed by amino-acid racemase: CGC65_17295.
  L-Arogenate <=> L-Phenylalanine. L-Arogenate <=> L-Phenylalanine + H2O + CO2 (R00691, EC 4.2.1.51). Catalysed by chorismate mutase / prephenate dehydratase: CGC65_28410.
  UDP-glucuronate <=> UDP-D-xylose. UDP-glucuronate <=> UDP-D-xylose + CO2 (R01384, EC 4.1.1.35). Catalysed by UDP-glucuronate decarboxylase: CGC65_26580.
  UDP-alpha-D-galactose <=> UDP-alpha-D-galactofuranose (R00505, EC 5.4.99.9). Catalysed by UDP-galactopyranose mutase: glf (CGC65_03485).
  Hexadecanoic acid <=> Palmitoyl-CoA. ATP + Hexadecanoic acid + CoA <=> AMP + Palmitoyl-CoA + Diphosphate (R01280, EC 6.2.1.3). Catalysed by long-chain-fatty-acid---CoA ligase: CGC65_04225, CGC65_24760.
  Ubiquinone + NADH + H+ => Ubiquinol + NAD+. Ubiquinone + NADH + H+ + 4 H+ <=> Ubiquinol + NAD+ + 4 H+ (R11945, EC 7.1.1.2). Catalysed by NADH-quinone oxidoreductase subunit E: CGC65_18610, CGC65_24120, CGC65_29245; NADH-quinone oxidoreductase subunit F: CGC65_22585, CGC65_24115, CGC65_29250; NADH-quinone oxidoreductase subunit G: CGC65_24110.
  D-Ribose 5-phosphate <=> 5-Phospho-alpha-D-ribose 1-diphosphate. ATP + D-Ribose 5-phosphate <=> AMP + 5-Phospho-alpha-D-ribose 1-diphosphate (R01049, EC 2.7.6.1). Catalysed by ribose-phosphate pyrophosphokinase: CGC65_04535, CGC65_13950.
  2-Oxoadipate <=> Glutaryl-CoA. 2-Oxoadipate + CoA + NAD+ <=> Glutaryl-CoA + CO2 + NADH + H+ (R01933, EC 1.2.1.-). Catalysed by dihydrolipoyl dehydrogenase: lpdA.
  Malonyl-[acyl-carrier protein] + Hexadecanoyl-[acp] <=> 3-Oxostearoyl-[acp]. Hexadecanoyl-[acp] + Malonyl-[acyl-carrier protein] <=> 3-Oxostearoyl-[acp] + Acyl-carrier protein + CO2 (R07762, EC 2.3.1.179). Catalysed by 3-oxoacyl-[acyl-carrier-protein] synthase II: fabF.
  3-Oxostearoyl-[acp] <=> (3R)-3-Hydroxyoctadecanoyl-[acyl-carrier protein]. 3-Oxostearoyl-[acp] + NADPH + H+ <=> (3R)-3-Hydroxyoctadecanoyl-[acyl-carrier protein] + NADP+ (R07763, EC 1.1.1.100). Catalysed by 3-oxoacyl-[acyl-carrier protein] reductase: CGC65_00395, CGC65_06710, CGC65_09825, CGC65_20160, CGC65_24800, CGC65_25905, CGC65_26370.
  (3R)-3-Hydroxyoctadecanoyl-[acyl-carrier protein] <=> (2E)-Octadecenoyl-[acp]. (3R)-3-Hydroxyoctadecanoyl-[acyl-carrier protein] <=> (2E)-Octadecenoyl-[acp] + H2O (R07764, EC 2.3.1.-, 4.2.1.-). Catalysed by 3-hydroxyacyl-[acyl-carrier-protein] dehydratase: fabZ.
  (2E)-Octadecenoyl-[acp] <=> Octadecanoyl-[acyl-carrier protein]. (2E)-Octadecenoyl-[acp] + NADH + H+ <=> Octadecanoyl-[acyl-carrier protein] + NAD+ (R07765, EC 1.3.1.9). Catalysed by enoyl-[acyl-carrier protein] reductase II: CGC65_00385.
  Octanoic acid <=> [Lipoyl-carrier protein E2]-N6-octanoyl-L-lysine. ATP + Octanoic acid + Lipoyl-carrier protein E2 <=> [Lipoyl-carrier protein E2]-N6-octanoyl-L-lysine + AMP + Diphosphate (R12429, EC 6.3.1.20). Catalysed by lipoate---protein ligase: CGC65_05085, CGC65_29375.
  CoA <=> Acyl-carrier protein. CoA + Apo-[acyl-carrier protein] <=> Adenosine 3',5'-bisphosphate + Acyl-carrier protein (R01625, EC 2.7.8.7, 2.7.8.-). Catalysed by holo-[acyl-carrier protein] synthase: acpS (CGC65_13405); 4'-phosphopantetheinyl transferase: CGC65_04200, CGC65_09140.
  Acetoacetyl-CoA <=> (S)-3-Hydroxybutanoyl-CoA. (S)-3-Hydroxybutanoyl-CoA + NADP+ <=> Acetoacetyl-CoA + NADPH + H+ (R01976, EC 1.1.1.157). Catalysed by 3-hydroxybutyryl-CoA dehydrogenase: CGC65_00470, CGC65_23775.
  Propanoyl-CoA <=> Propanoyl phosphate. Propanoyl-CoA + Orthophosphate <=> Propanoyl phosphate + CoA (R00921, EC 2.3.1.8). Catalysed by phosphate acetyltransferase: pta; putative phosphotransacetylase: CGC65_05150, CGC65_23895.
  Fumarate <=> L-Aspartate. L-Aspartate <=> Fumarate + Ammonia (R00490, EC 4.3.1.1). Catalysed by aspartate ammonia-lyase: aspA (CGC65_19035).
  L-Glutamate <=> L-Glutamine. L-Glutamine + H2O <=> L-Glutamate + Ammonia (R00256, EC 6.3.5.5). Catalysed by carbamoyl-phosphate synthase large subunit: CGC65_03505, CGC65_06940; carbamoyl-phosphate synthase small subunit: CGC65_06935.
  2-Oxoglutarate <=> L-Glutamate. 2 L-Glutamate + NADP+ <=> L-Glutamine + 2-Oxoglutarate + NADPH + H+ (R00114, EC 1.4.1.13). Catalysed by glutamate synthase (NADPH) large chain: CGC65_18055; glutamate synthase (NADPH) small chain: gltA, CGC65_10225, CGC65_18050.
  2-Oxoglutarate <=> L-Glutamate. L-Glutamate + NAD+ + H2O <=> 2-Oxoglutarate + Ammonia + NADH + H+ (R00243, EC 1.4.1.3). Catalysed by glutamate dehydrogenase (NAD(P)+): CGC65_23065, CGC65_28175, CGC65_30360.
  (4R)-4-Hydroxy-2-oxoglutarate <=> L-erythro-4-Hydroxyglutamate. L-erythro-4-Hydroxyglutamate + 2-Oxoglutarate <=> (4R)-4-Hydroxy-2-oxoglutarate + L-Glutamate (R05052, EC 2.6.1.1). Catalysed by aspartate aminotransferase: CGC65_12180.
  (4R)-4-Hydroxy-2-oxoglutarate <=> L-erythro-4-Hydroxyglutamate. D-Aspartate + (4R)-4-Hydroxy-2-oxoglutarate <=> Oxaloacetate + L-erythro-4-Hydroxyglutamate (R05053, EC 2.6.1.21). Catalysed by D-alanine transaminase: CGC65_21990.
  Pyridoxine <=> Pyridoxine phosphate. ATP + Pyridoxine <=> ADP + Pyridoxine phosphate (R01909, EC 2.7.1.35). Catalysed by pyridoxine kinase: CGC65_16725.
  Glycine <=> L-Threonine. L-Threonine <=> Glycine + Acetaldehyde (R00751, EC 4.1.2.48). Catalysed by threonine aldolase: CGC65_02850, CGC65_17925, CGC65_23025.
  Ammonia <=> Hydroxylamine. Ammonia + NAD+ + H2O <=> Hydroxylamine + NADH + H+ (R00143, EC 1.7.99.1). Catalysed by hydroxylamine reductase: CGC65_13850.
  Ammonia <=> Carbamoyl phosphate. ATP + Ammonia + HCO3- <=> ADP + Carbamoyl phosphate + H2O (R00150, EC 2.7.2.2). Catalysed by carbamate kinase: CGC65_06955, arcC (CGC65_17065), arcC (CGC65_20615).
  alpha-Aminopropiononitrile <=> Alanine. alpha-Aminopropiononitrile + 2 H2O <=> Alanine + Ammonia (R03542, EC 3.5.5.1). Catalysed by nitrilase: CGC65_10085.
  gamma-Amino-gamma-cyanobutanoate <=> Glutamate. gamma-Amino-gamma-cyanobutanoate + 2 H2O <=> Glutamate + Ammonia (R01887, EC 3.5.5.1). Catalysed by nitrilase: CGC65_10085.
  Acetaldehyde <=> Acetate. Acetaldehyde + NAD+ + H2O <=> Acetate + NADH + H+ (R00710, EC 1.2.1.3). Catalysed by aldehyde dehydrogenase (NAD+): CGC65_02880.
  alpha-D-Ribose 1,2-cyclic phosphate 5-phosphate <=> D-Ribose 1,5-bisphosphate. alpha-D-Ribose 1,2-cyclic phosphate 5-phosphate + H2O <=> D-Ribose 1,5-bisphosphate (R10205, EC 3.1.4.55). Catalysed by phosphoribosyl 1,2-cyclic phosphate phosphodiesterase: CGC65_18300.
  (S)-Lactate <=> Lactoyl-CoA. Lactoyl-CoA + Propanoate <=> (S)-Lactate + Propanoyl-CoA (R01449, EC 2.8.3.1). Catalysed by propionate CoA-transferase: CGC65_20155, CGC65_20335, CGC65_24790.
  (S)-Lactate <=> (R)-Lactate (R01450, EC 5.1.2.1). Catalysed by lactate racemase: CGC65_04965, CGC65_19855.
  Acetyl phosphate <=> Acetate. Acetyl phosphate + H2O <=> Acetate + Orthophosphate (R00317, EC 3.6.1.7). Catalysed by acylphosphatase: CGC65_11605.
  Pyruvate <=> Acetyl-CoA. Acetyl-CoA + Formate <=> CoA + Pyruvate (R00212, EC 2.3.1.54). Catalysed by formate C-acetyltransferase: pflB (CGC65_28105).
  Pyruvate <=> (S)-Lactate. (S)-Lactate + NAD+ <=> Pyruvate + NADH + H+ (R00703, EC 1.1.1.27). Catalysed by L-lactate dehydrogenase: CGC65_07150.
  Pyruvate <=> L-Cysteine. L-Cysteine + H2O <=> Hydrogen sulfide + Pyruvate + Ammonia (R00782, EC 4.4.1.13). Catalysed by cysteine-S-conjugate beta-lyase: CGC65_02800, CGC65_04255, CGC65_07000, CGC65_13375, CGC65_22200, CGC65_23245, CGC65_24705.
  L-Cystine <=> Thiocysteine. L-Cystine + H2O <=> Pyruvate + Ammonia + Thiocysteine (R02408, EC 4.4.1.13). Catalysed by cysteine-S-conjugate beta-lyase: CGC65_02800, CGC65_04255, CGC65_07000, CGC65_13375, CGC65_22200, CGC65_23245, CGC65_24705.
  L-Cysteate <=> 3-Sulfopyruvate. L-Cysteate + 2-Oxoglutarate <=> 3-Sulfopyruvate + L-Glutamate (R02433, EC 2.6.1.1). Catalysed by aspartate aminotransferase: CGC65_12180.
  Pyruvate <=> D-Alanine. D-Alanine + 2-Oxoglutarate <=> Pyruvate + D-Glutamate (R01148, EC 2.6.1.21). Catalysed by D-alanine transaminase: CGC65_21990.
  Pyruvate <=> D-Alanine. D-Amino acid + Pyruvate <=> 2-Oxo acid + D-Alanine (R01344, EC 2.6.1.21). Catalysed by D-alanine transaminase: CGC65_21990.
  L-Cysteine <=> D-Cysteine (R00903, EC 5.1.1.10). Catalysed by amino-acid racemase: CGC65_17295.
  3-Sulfinylpyruvate <=> 3-Sulfino-L-alanine. 3-Sulfino-L-alanine + 2-Oxoglutarate <=> 3-Sulfinylpyruvate + L-Glutamate (R02619, EC 2.6.1.1). Catalysed by aspartate aminotransferase: CGC65_12180.
  L-Cysteine + [Enzyme]-cysteine <=> [Enzyme]-S-sulfanylcysteine. [Enzyme]-cysteine + L-Cysteine <=> [Enzyme]-S-sulfanylcysteine + L-Alanine (R07460, EC 2.8.1.7). Catalysed by cysteine desulfurase: CGC65_06135, nifS (CGC65_10340), CGC65_12600.
  Pyruvate <=> (R)-Lactate. (R)-Lactate + 2 NAD+ + 2 Reduced ferredoxin <=> Pyruvate + 2 NADH + 2 Oxidized ferredoxin (R13049, EC 1.1.1.436). Catalysed by lactate dehydrogenase (NAD+,ferredoxin) subunit LctD: CGC65_07940; lactate dehydrogenase (NAD+,ferredoxin) subunit LctC: CGC65_07935; lactate dehydrogenase (NAD+,ferredoxin) subunit LctB: CGC65_07930.
  Pyruvate <=> (S)-Lactate. (S)-Lactate + 2 NAD+ + 2 Reduced ferredoxin <=> Pyruvate + 2 NADH + 2 Oxidized ferredoxin (R13050, EC 1.1.1.436). Catalysed by lactate dehydrogenase (NAD+,ferredoxin) subunit LctD: CGC65_07940; lactate dehydrogenase (NAD+,ferredoxin) subunit LctC: CGC65_07935; lactate dehydrogenase (NAD+,ferredoxin) subunit LctB: CGC65_07930.
  Mercaptopyruvate <=> L-Cysteine. L-Cysteine + 2-Oxoglutarate <=> Mercaptopyruvate + Glutamate (R00896, EC 2.6.1.1). Catalysed by aspartate aminotransferase: CGC65_12180.
  Methylglyoxal <=> Hydroxyacetone. Methylglyoxal + NADH + H+ <=> Hydroxyacetone + NAD+ (R10718, EC 1.1.1.-). Catalysed by methylglyoxal reductase: CGC65_28270.
  Phosphoenolpyruvate <=> Pyruvate. Nucleoside triphosphate + Pyruvate <=> NDP + Phosphoenolpyruvate (R02320, EC 2.7.1.40). Catalysed by pyruvate kinase: pyk.
  Oxaloacetate <=> L-Aspartate. L-Aspartate + H2O + Oxygen <=> Oxaloacetate + Ammonia + Hydrogen peroxide (R00357, EC 1.4.3.16). Catalysed by L-aspartate oxidase: CGC65_14435.
  Oxaloacetate <=> Pyruvate. Oxaloacetate + 2 Sodium cation <=> Pyruvate + CO2 + 2 Sodium cation (R12212, EC 7.2.4.2). Catalysed by oxaloacetate decarboxylase (Na+ extruding) subunit alpha: CGC65_04085; carboxybiotin decarboxylase: CGC65_04080, CGC65_11640.
  L-Threonine O-3-phosphate <=> D-1-Aminopropan-2-ol O-phosphate. L-Threonine O-3-phosphate <=> D-1-Aminopropan-2-ol O-phosphate + CO2 (R06530, EC 4.1.1.81). Catalysed by threonine-phosphate decarboxylase: CGC65_12870.
  Glyoxylate <=> Glycolate. Glycolate + NAD+ <=> Glyoxylate + NADH + H+ (R00717, EC 1.1.1.29). Catalysed by glycerate dehydrogenase: CGC65_05350, CGC65_11765, CGC65_11835, CGC65_18365, CGC65_28295.
  2-Oxoglutarate <=> Succinyl-CoA. 2-Oxoglutarate + CoA + NAD+ <=> Succinyl-CoA + CO2 + NADH + H+ (R08549, EC 1.2.1.105). Catalysed by dihydrolipoyl dehydrogenase: lpdA.
  L-Glutamine <=> D-Glutamine (R00579, EC 5.1.1.10). Catalysed by amino-acid racemase: CGC65_17295.
  5'-Methylthioadenosine <=> 5'-S-Methyl-5'-thioinosine. 5'-Methylthioadenosine + H2O <=> 5'-S-Methyl-5'-thioinosine + Ammonia (R09660, EC 3.5.4.31). Catalysed by 5-methylthioadenosine/S-adenosylhomocysteine deaminase: CGC65_05125, CGC65_10665, CGC65_19620.
  Succinate semialdehyde <=> 2,4-Dihydroxyhept-2-enedioate. Succinate semialdehyde + Pyruvate <=> 2,4-Dihydroxyhept-2-enedioate (R01647, EC 4.1.2.52). Catalysed by 4-hydroxy-2-oxoheptanedioate aldolase: CGC65_08265, CGC65_12650.
  (S)-Methylmalonate semialdehyde <=> Methylmalonate. (S)-Methylmalonate semialdehyde + NAD+ + H2O <=> Methylmalonate + NADH + H+ (R03869, EC 1.2.1.3). Catalysed by aldehyde dehydrogenase (NAD+): CGC65_02880.
  D-Phenylalanine <=> Phenylpyruvate. D-Phenylalanine + 2-Oxoglutarate <=> Phenylpyruvate + D-Glutamate (R01582, EC 2.6.1.21). Catalysed by D-alanine transaminase: CGC65_21990.
  2-Phenylacetamide <=> Phenylacetic acid. 2-Phenylacetamide + H2O <=> Phenylacetic acid + Ammonia (R02540, EC 3.5.1.4). Catalysed by amidase: CGC65_05220.
  Mandelonitrile <=> Prunasin. Prunasin + H2O <=> Mandelonitrile + D-Glucose (R02558, EC 3.2.1.21). Catalysed by beta-glucosidase: CGC65_05820; beta-glucosidase: CGC65_26170.
  Prunasin <=> Amygdalin. Prunasin + D-Glucose <=> Amygdalin + H2O (R02985, EC 3.2.1.21). Catalysed by beta-glucosidase: CGC65_05820; beta-glucosidase: CGC65_26170.
  Quercetin <=> Isoquercitrin. Isoquercitrin + H2O <=> Quercetin + beta-D-Glucose (R13065, EC 3.2.1.21). Catalysed by beta-glucosidase: CGC65_05820; beta-glucosidase: CGC65_26170.
  4-Hydroxy-3-methoxy-benzaldehyde <=> Vanillate. 4-Hydroxy-3-methoxy-benzaldehyde + NAD+ + H2O <=> Vanillate + NADH + H+ (R05699, EC 1.2.1.67). Catalysed by vanillin dehydrogenase: CGC65_21120.
  Glycerone phosphate <=> Methylglyoxal. Glycerone phosphate <=> Methylglyoxal + Orthophosphate (R01016, EC 4.2.3.3). Catalysed by methylglyoxal synthase: mgsA (CGC65_15270), CGC65_28570.
  D-Fructose 6-phosphate <=> D-Fructose 1,6-bisphosphate. Diphosphate + D-Fructose 6-phosphate <=> Orthophosphate + D-Fructose 1,6-bisphosphate (R00764, EC 2.7.1.90). Catalysed by ATP-dependent phosphofructokinase / diphosphate-dependent phosphofructokinase: CGC65_00650, CGC65_12715, CGC65_12745, CGC65_21215, CGC65_25555, CGC65_25825.
  D-Ribulose 5-phosphate <=> D-Ribulose. ATP + D-Ribulose <=> ADP + D-Ribulose 5-phosphate (R01526, EC 2.7.1.16). Catalysed by L-ribulokinase: CGC65_03755.
  GTP <=> Guanosine 3'-diphosphate 5'-triphosphate. ATP + GTP <=> AMP + Guanosine 3'-diphosphate 5'-triphosphate (R00429, EC 2.7.6.5). Catalysed by GTP diphosphokinase / guanosine-3',5'-bis(diphosphate) 3'-diphosphatase: CGC65_28510, CGC65_28920; GTP pyrophosphokinase: CGC65_05215, CGC65_19525, CGC65_24730, CGC65_28755.
  Guanosine 3'-diphosphate 5'-triphosphate <=> Guanosine 3',5'-bis(diphosphate). Guanosine 3'-diphosphate 5'-triphosphate + H2O <=> Guanosine 3',5'-bis(diphosphate) + Orthophosphate (R03409, EC 3.6.1.11, 3.6.1.40). Catalysed by exopolyphosphatase / guanosine-5'-triphosphate,3'-diphosphate pyrophosphatase: CGC65_28400.
  Guanosine 3',5'-bis(diphosphate) <=> GDP. Guanosine 3',5'-bis(diphosphate) + H2O <=> GDP + Diphosphate (R00336, EC 3.1.7.2). Catalysed by GTP diphosphokinase / guanosine-3',5'-bis(diphosphate) 3'-diphosphatase: CGC65_28510, CGC65_28920.
  GDP <=> GTP. GTP + Pyruvate <=> GDP + Phosphoenolpyruvate (R00430, EC 2.7.1.40). Catalysed by pyruvate kinase: pyk.
  GTP <=> 3',5'-Cyclic GMP. GTP <=> 3',5'-Cyclic GMP + Diphosphate (R00434, EC 4.6.1.1). Catalysed by adenylate cyclase: CGC65_15905.
